Galactose metabolism in Lactobacillus reuteri ERR2221127
Subsystem of AGORA2 Lactobacillus reuteri ERR2221127, a genome-scale metabolic model of Lactobacillus reuteri ERR2221127, version 2.01. It holds 6 reactions and 7 genes.
Reactions are grouped by the subsystem they have in other AGORA2 strains.

- H2O + Lactose → D-Galactose + D-glucose in the cytoplasm. b-galactosidase (EC 3.2.1.23), encoded by ERR2221127.contigs.RAST.CDS.1166 or ERR2221127.contigs.RAST.CDS.34 or ERR2221127.contigs.RAST.CDS.1165.
- ATP + D-Galactose → ADP + D-galactopyranose 1-phosphate + H+ in the cytoplasm. Galactokinase (EC 2.7.1.6), encoded by ERR2221127.contigs.RAST.CDS.1423.
- D-galactopyranose 1-phosphate + H+ + UTP ⇌ Diphosphate + UDP-D-galactose(2-) in the cytoplasm. Galactose-1-Phosphate Uridylyltransferase (EC 2.7.7.10, 2.7.7.64), encoded by ERR2221127.contigs.RAST.CDS.1422.
- UDPglucose ⇌ UDP-D-galactose(2-) in the cytoplasm. UDPglucose 4-Epimerase (EC 5.1.3.2), encoded by ERR2221127.contigs.RAST.CDS.1113.
- D-galactopyranose 1-phosphate + UDPglucose ⇌ D-Glucose 1-phosphate + UDP-D-galactose(2-) in the cytoplasm. UDPglucose-Hexose-1-Phosphate Uridylyltransferase (EC 2.7.7.12), no gene assigned.
- D-Glucose 1-phosphate + H+ + UTP ⇌ Diphosphate + UDPglucose in the cytoplasm. UTP-Glucose-1-Phosphate Uridylyltransferase (EC 2.7.7.9), encoded by ERR2221127.contigs.RAST.CDS.1556.